One subsystem of AGORA2 Staphylococcus aureus subsp aureus CIGC340D, a genome-scale metabolic model of Staphylococcus aureus subsp aureus CIGC340D, version 2.01: 7 reactions and 5 genes.

- 2-trans,6-trans,10-trans-geranylgeranyl diphosphate(3-) + Isopentenyl diphosphate → all-trans-Pentaprenyl diphosphate + Diphosphate in the cytosol. geranylgeranyltranstransferase (EC 2.5.1.81), encoded by DH43_RS13140 or DH43_RS13150.
- Isopentenyl diphosphate + all-trans-Pentaprenyl diphosphate → all-trans-Hexaprenyl diphosphate + Diphosphate in the cytosol. trans-pentaprenyltranstransferase (EC 2.5.1.90), encoded by DH43_RS13140 or DH43_RS13150.
- all-trans-Hexaprenyl diphosphate + Isopentenyl diphosphate → all-trans-Heptaprenyl diphosphate + Diphosphate in the cytosol. trans-hexaprenyltranstransferase (EC 2.5.1.30), encoded by DH43_RS13150 and DH43_RS13140.
- all-trans-Heptaprenyl diphosphate + Isopentenyl diphosphate → all-trans-Octaprenyl diphosphate + Diphosphate in the cytosol. all-trans-Heptaprenyltransferase (EC 2.5.1.90), no gene assigned.
- 2-C-methyl-D-erythritol 4-phosphate + CTP + H+ → 4-(cytidine 5-diphospho)-2-C-methyl-D-erythritol + Diphosphate in the cytosol. 2-C-methyl-D-erythritol 4-phosphate cytidylyltransferase (EC 2.7.7.60), encoded by DH43_RS07945 or DH43_RS07925.
- 4-(cytidine 5-diphospho)-2-C-methyl-D-erythritol + ATP → 2-phospho-4-(cytidine 5-diphospho)-2-C-methyl-D-erythritol + ADP + H+ in the cytosol. 4-(cytidine 5-diphospho)-2-C-methyl-D-erythritol kinase (EC 2.7.1.148), encoded by DH43_RS15295.
- Farnesyl diphosphate + 4 Isopentenyl diphosphate → all-trans-Heptaprenyl diphosphate + 4 Diphosphate in the cytosol. prenyl transferase (EC 2.5.1.30), no gene assigned.

Genes: DH43_RS15295, DH43_RS13140, DH43_RS13150, DH43_RS07945, DH43_RS07925

Subsystem: Terpenoid backbone biosynthesis